gluconeogenesis II (Methanobacterium thermoautotrophicum) in Streptococcus sp. oral taxon 071 str. 73H25AP
Subsystem of Generated by homology with MetaCyc database (JunGeng/Microbiota-D3), a genome-scale metabolic model of Streptococcus sp. oral taxon 071 str. 73H25AP. It holds 7 reactions and 7 genes.

1. fructose-bisphosphate aldolase;fructose-1,6-bisphosphate aldolase;D-fructose-1,6-bisphosphate D-glyceraldehyde-3-phosphate-lyase (glycerone-phosphate-forming);fructose bisphosphate aldolase;D-fructose 1,6-bisphosphate aldolase (F16ALDOLASE-RXN), EC 4.1.2.13
   beta-D-fructose 1,6-bisphosphate ⇌ glycerone phosphate + D-glyceraldehyde 3-phosphate  (system)
   Genes: WP_001019007.1

2. triose phosphate isomerase;D-glyceraldehyde-3-phosphate aldose-ketose-isomerase;triosephosphate isomerase;triose-phosphate isomerase (TRIOSEPISOMERIZATION-RXN), EC 5.3.1.1
   D-glyceraldehyde 3-phosphate ⇌ glycerone phosphate  (system)
   Genes: WP_000087901.1

3. enolase;phosphoglycerate enolase;phosphopyruvate hydratase (2PGADEHYDRAT-RXN), EC 4.2.1.11
   2-phospho-D-glycerate ⇌ phosphoenolpyruvate + H2O  (system)
   Genes: WP_000022823.1

4. pyruvate kinase (PEPDEPHOS-RXN), EC 2.7.1.40
   ADP + phosphoenolpyruvate + H+ → ATP + pyruvate  (system)
   Genes: WP_001042792.1

5. pyruvate carboxylase (PYRUVATE-CARBOXYLASE-RXN), EC 6.4.1.1
   ATP + hydrogencarbonate + pyruvate → ADP + oxaloacetate + H+ + phosphate  (system)
   Genes: WP_000488663.1

6. phosphoenolpyruvate carboxylase (PEPCARBOX-RXN), EC 4.1.1.31
   hydrogencarbonate + phosphoenolpyruvate → oxaloacetate + phosphate  (system)
   Genes: WP_000058152.1

7. phosphohexose isomerase;phosphoglucose isomerase;glucose-6-phosphate isomerase;Glucose-6-phosphate isomerase;glucose 6-phosphate isomerase (PGLUCISOM-RXN), EC 5.3.1.9
   D-glucose-6-phosphate ⇌ beta-D-fructofuranose 6-phosphate  (system)
   Genes: WP_000018252.1